Lysine biosynthesis in Verminephrobacter eiseniae (strain EF01-2)
Subsystem of Path2Models BMID000000141883, a genome-scale metabolic model of Verminephrobacter eiseniae (strain EF01-2). It holds 17 reactions and 40 genes.
The model assigns no subsystems; reactions are grouped by the KEGG pathway of their KEGG reaction, so a group may be only a fragment of its pathway. Arrows are two-way because the pipeline did not curate directions.

1. ATP:L-aspartate 4-phosphotransferase (MNXR861_i), EC 2.7.2.4
   ATP + L-aspartate(1-) <=> 4-phosphonato-L-aspartic acid(2-) + ADP  (intracellular)
   Genes: VEIS_RS23965 or MetaCyc_GHY5_4994_MONOMER
   KEGG R00480

2. L-Aspartate-4-semialdehyde:NADP+ oxidoreductase (phosphorylating) (MNXR832_i), EC 1.2.1.11
   H(+) + 4-phosphonato-L-aspartic acid(2-) + NADPH <=> L-aspartate 4-semialdehyde + NADP(+) + phosphate  (intracellular)
   Genes: asd or MetaCyc_GHY5_4926_MONOMER
   KEGG R02291

3. L-Homoserine:NAD+ oxidoreductase (MNXR3044_i), EC 1.1.1.3
   H(+) + NADH(2-) + L-aspartate 4-semialdehyde <=> L-homoserine zwitterion + NAD(+)  (intracellular)
   Genes: VEIS_RS12960
   KEGG R01773

4. L-homoserine:NADP+ oxidoreductase (MNXR3045_i), EC 1.1.1.3
   H(+) + L-aspartate 4-semialdehyde + NADPH <=> L-homoserine zwitterion + NADP(+)  (intracellular)
   Genes: VEIS_RS12960 or MetaCyc_GHY5_2252_MONOMER or MetaCyc_GHY5_2691_MONOMER
   KEGG R01775

5. 2,3,4,5-Tetrahydrodipicolinate:NADP+ oxidoreductase (MNXR1556_i), EC 1.3.1.26
   H(+) + NADPH + (S)-2,3-dihydrodipicolinate <=> (S)-2,3,4,5-tetrahydrodipicolinate(2-) + NADP(+)  (intracellular)
   Genes: dapB
   KEGG R04199

6. 2,3,4,5-Tetrahydrodipicolinate:NAD+ oxidoreductase (MNXR15595_i), EC 1.3.1.26
   H(+) + NADH(2-) + (S)-2,3-dihydrodipicolinate <=> (S)-2,3,4,5-tetrahydrodipicolinate(2-) + NAD(+)  (intracellular)
   Genes: dapB
   KEGG R04198

7. Succinyl-CoA:2,3,4,5-tetrahydropyridine-2,6-dicarboxylate N-succinyltransferase (MNXR5036_i), EC 2.3.1.117
   H2O + (S)-2,3,4,5-tetrahydrodipicolinate(2-) + succinyl-CoA(5-) <=> CoA + L-2-succinylamino-6-oxoheptanedioate(3-)  (intracellular)
   Genes: dapD
   KEGG R04365

8. N-Succinyl-L-2,6-diaminoheptanedioate:2-oxoglutarate amino-transferase (MNXR32377_i), EC 2.6.1.17
   L-2-succinylamino-6-oxoheptanedioate(3-) + L-glutamate <=> N-(3-carboxylatopropionyl)-LL-2,6-diaminopimelate(2-) + 2-oxoglutarate  (intracellular)
   Genes: dapC or MetaCyc_GHY5_274_MONOMER
   KEGG R04475

9. L-2-aminoadipate:2-oxoglutarate aminotransferase (MNXR30562_i), EC 2.6.1.39
   2-oxoglutarate + L-2-aminoadipate <=> 2-oxoadipate(2-) + L-glutamate  (intracellular)
   Genes: VEIS_RS01810
   KEGG R01939

10. N-Succinyl-LL-2,6-diaminoheptanedioate amidohydrolase (MNXR4792_i), EC 3.5.1.18
   succinate(2-) + (2S,6S)-2,6-diaminopimelic acid dizwitterion <=> N-(3-carboxylatopropionyl)-LL-2,6-diaminopimelate(2-) + H2O  (intracellular)
   Genes: dapE or MetaCyc_GHY5_277_MONOMER
   KEGG R02734

11. R04336 (MNXR15641_i), EC 3.5.99.-
   H(+) + H2O + (S)-2,3,4,5-tetrahydrodipicolinate(2-) <=> (S)-2-amino-6-oxopimelate  (intracellular)
   KEGG R04336

12. L-aspartate-4-semialdehyde hydro-lyase [adding pyruvate and cyclizing; (2S,4S)-4-hydroxy-2,3,4,5-tetrahydrodipicolinate-forming] (MNXR61396_i), EC 4.3.3.-, 4.3.3.7
   pyruvate + L-aspartate 4-semialdehyde <=> H(+) + H2O + (4S)-4-hydroxy-2,3,4,5-tetrahydro-(2S)-dipicolinate  (intracellular)
   Genes: VEIS_RS03545 or VEIS_RS05145 or dapA or VEIS_RS11600 or VEIS_RS13185 or VEIS_RS13340 or VEIS_RS17170 or VEIS_RS19915 or dapA or MetaCyc_GHY5_725_MONOMER or MetaCyc_GHY5_1056_MONOMER or MetaCyc_GHY5_1211_MONOMER or MetaCyc_GHY5_1248_MONOMER or MetaCyc_GHY5_2737_MONOMER or MetaCyc_GHY5_2769_MONOMER or MetaCyc_GHY5_3585_MONOMER or MetaCyc_GHY5_4161_MONOMER or MetaCyc_GHY5_4739_MONOMER
   KEGG R10147

13. UDP-N-acetylmuramoyl-L-alanyl-D-glutamyl-meso-2,6-diaminoheptanedioate:D-alanyl-D-alanine ligase(ADP-forming) (MNXR5251_i), EC 6.3.2.10, 6.3.2.15
   H(+) + UDP-N-acetylmuramoyl-L-alanyl-D-glutamyl-6-carboxy-L-lysyl-D-alanyl-D-alanine + ADP + phosphate <=> UDP-N-acetylmuramoyl-L-alanyl-D-gamma-glutamyl-meso-2,6-diaminoheptanedioate(4-) + ATP + D-alanyl-D-alanine  (intracellular)
   Genes: VEIS_RS22100 or MetaCyc_GHY5_4619_MONOMER
   KEGG R04617

14. UDP-N-acetylmuramoyl-L-alanyl-D-glutamate:(L)-meso-2,6-diaminoheptanedioate gamma-ligase (ADP-forming) (MNXR5186_i), EC 6.3.2.13
   H(+) + UDP-N-acetylmuramoyl-L-alanyl-D-gamma-glutamyl-meso-2,6-diaminoheptanedioate(4-) + ADP + phosphate <=> ATP + meso-2,6-diaminopimelic acid dizwitterion + UDP-N-acetylmuramoyl-L-alanyl-D-glutamate(4-)  (intracellular)
   Genes: VEIS_RS22095 or MetaCyc_GHY5_4618_MONOMER
   KEGG R02788

15. LL-2,6-Diaminoheptanedioate 2-epimerase (MNXR1432_i), EC 5.1.1.7
   (2S,6S)-2,6-diaminopimelic acid dizwitterion <=> meso-2,6-diaminopimelic acid dizwitterion  (intracellular)
   Genes: Veis_4553 or MetaCyc_GHY5_4606_MONOMER
   KEGG R02735

16. meso-2,6-diaminoheptanedioate carboxy-lyase (L-lysine-forming) (MNXR1430_i), EC 4.1.1.20
   H(+) + meso-2,6-diaminopimelic acid dizwitterion <=> CO(2) + L-lysinium(1+)  (intracellular)
   Genes: lysA or MetaCyc_GHY5_4820_MONOMER
   KEGG R00451

17. 2-Hydroxybutane-1,2,4-tricarboxylate hydro-lyase (MNXR3441_i), EC 4.2.1.114, 4.2.1.36, 4.2.1.79
   H2O + but-1-ene-1,2,4-tricarboxylate <=> (2R)-homocitrate  (intracellular)
   Genes: acnA
   KEGG R03444

Genes: VEIS_RS23965, MetaCyc_GHY5_4994_MONOMER, asd, MetaCyc_GHY5_4926_MONOMER, VEIS_RS12960, MetaCyc_GHY5_2252_MONOMER, MetaCyc_GHY5_2691_MONOMER, VEIS_RS22100, MetaCyc_GHY5_4619_MONOMER, VEIS_RS03545, VEIS_RS05145, dapA, VEIS_RS11600, VEIS_RS13185, VEIS_RS13340, VEIS_RS17170, VEIS_RS19915, MetaCyc_GHY5_725_MONOMER, MetaCyc_GHY5_1056_MONOMER, MetaCyc_GHY5_1211_MONOMER, MetaCyc_GHY5_1248_MONOMER, MetaCyc_GHY5_2737_MONOMER, MetaCyc_GHY5_2769_MONOMER, MetaCyc_GHY5_3585_MONOMER, MetaCyc_GHY5_4161_MONOMER, MetaCyc_GHY5_4739_MONOMER, dapB, dapD, dapC, MetaCyc_GHY5_274_MONOMER, dapE, MetaCyc_GHY5_277_MONOMER, Veis_4553, MetaCyc_GHY5_4606_MONOMER, lysA, MetaCyc_GHY5_4820_MONOMER, VEIS_RS01810, VEIS_RS22095, MetaCyc_GHY5_4618_MONOMER, acnA